Propanoate metabolism in Staphylococcus epidermidis NIH05003
Subsystem of AGORA2 Staphylococcus epidermidis NIH05003, a genome-scale metabolic model of Staphylococcus epidermidis NIH05003, version 2.01. It holds 10 reactions and 17 genes.

1. 2-Hydroxybutyrate:NAD+ Oxidoreductase, EC 1.1.1.27
   2-Hydroxybutyrate + Nicotinamide adenine dinucleotide <=> 2-Oxobutanoate + proton + Nicotinamide adenine dinucleotide - reduced  (cytosol)
   Genes: HMPREF1388_RS03260 or EQW00_RS01975 [WP_001830650.1]

2. 2-Oxobutanoate formate lyase, EC 2.3.1.54
   2-Oxobutanoate + Coenzyme A => Formate + Propanoyl-CoA  (cytosol)
   Genes: HMPREF1388_RS04115

3. Phosphate acetyltransferase, EC 2.3.1.8
   hydrogenphosphate + Propanoyl-CoA => Coenzyme A + Propanoyl phosphate  (cytosol)
   Genes: HMPREF1388_RS10915 or pta [WP_001832032.1]

4. Propionate kinase, EC 2.7.2.1
   ADP + Propanoyl phosphate <=> ATP + Propionate  (cytosol)
   Genes: EQW00_RS05755 [WP_001830869.1] or HMPREF1388_RS06045

5. S 2 Methyl 3 oxopropanoyl CoA pyruvate carboxyltransferase
   (S)-methylmalonyl-CoA(5-) + Pyruvate <=> Oxaloacetate + Propanoyl-CoA  (cytosol)
   Genes: HMPREF1388_RS08460 or EQW00_RS08240 [WP_001830068.1]

6. Malonyl CoA pyruvate carboxytransferase
   Malonyl-CoA + Pyruvate <=> Acetyl-CoA + Oxaloacetate  (cytosol)
   Genes: EQW00_RS08240 [WP_001830068.1] or HMPREF1388_RS08460

7. Acetoacetyl Coenzyme A:Acetate Coa-Transferase, EC 6.2.1.16
   Acetoacetate + ATP + Coenzyme A => Acetoacetyl-CoA + AMP + Diphosphate  (cytosol)
   Genes: unknown gene and (HMPREF1388_RS10985 or EQW00_RS10915 [WP_002438725.1] or HMPREF1388_RS03970)

8. ATP:branched-chain-fatty-acid 1-phosphotransferase
   ATP + proton + Isobutyrate, 2-Methylpropanoate <=> 2-Methylpropanoyl phosphate + ADP  (cytosol)
   Genes: EQW00_RS07620 [WP_001829461.1] or WP_001832792.1

9. (S)-Methylmalonyl-CoA hydrolase
   Water + (S)-methylmalonyl-CoA(5-) <=> Methylmalonate + Coenzyme A + proton  (cytosol)
   Genes: HMPREF1388_RS00970

10. 3-Oxopropanoate:NADP+ oxidoreductase (decarboxylating, CoA-acetylating)
   Coenzyme A + 3-oxopropanoate + Nicotinamide adenine dinucleotide phosphate <=> proton + Malonyl-CoA + Nicotinamide adenine dinucleotide phosphate - reduced  (cytosol)
   Genes: EQW00_RS07295 [WP_001831123.1] or HMPREF1388_RS07535